Cysteine and methionine metabolism in Homo sapiens
Subsystem of workspace (SysBioChalmers/LiverCellMetabolismSimulation), a genome-scale metabolic model of Homo sapiens. It holds 41 reactions and 53 genes.

reaction | equation | compartment | EC | gene rule | PMID
HMR_3877 | H2O + SAH → adenosine + homocysteine | cytosol | 3.3.1.1 | AHCY or AHCYL2 or AHCYL1 | -
HMR_3879 | homocysteine + serine → H2O + L-cystathionine | cytosol | 4.2.1.22 | CBS | -
HMR_3881 | H2O + L-cystathionine → 2-oxobutyrate + cysteine + NH3 | cytosol | 4.4.1.1 | CTH | -
HMR_3912 | AKG + cysteine ⇌ glutamate + mercaptopyruvate | cytosol | 2.6.1.1, 2.6.1.3 | GOT1 or GOT2 | -
HMR_5391 | 4-methylthio-2-oxobutanoic acid + glutamate → AKG + methionine | cytosol | 2.6.1.5 | TAT | -
HMR_8066 | 3-sulfopyruvate + glutamate ⇌ AKG + L-cysteate | cytosol | 2.6.1.1, 2.6.1.3 | GOT1 or GOT2 | -
HMR_3875 | ATP + H2O + methionine → Pi + PPi + SAM | cytosol | 2.5.1.6 | MAT2B or MAT1A or MAT2A | -
HMR_3919 | H2O + N-acetylmethionine ⇌ acetate + methionine | cytosol | 3.5.1.14 | ABHD14A-ACY1 or ACY1 | -
HMR_5390 | H2O + methionine + O2 → 4-methylthio-2-oxobutanoic acid + H2O2 + NH3 | cytosol | 1.4.3.2 | IL4I1 | -
HMR_3928 | mercaptopyruvate + sulfite → H2S2O3 + pyruvate | cytosol | 2.8.1.2 | MPST or TST | -
3-Mercaptopyruvate:Cyanide Sulfurtransferase | mercaptopyruvate + sulfite → pyruvate + thiosulfate | cytosol | 2.8.1.2 | MPST or TST | -
HMR_6518 | hydrogen-cyanide + mercaptopyruvate → pyruvate + thiocyanate | cytosol | 2.8.1.2 | MPST or TST | -
HMR_6523 | H2O2 + thiocyanate ⇌ H2O + hypothiocyanite | cytosol | 1.11.1.7, 1.2.4.4, 1.8.1.4 | BCKDHB or DLD or PRDX6 or EPX or PXDN or TMEM91 or PXDNL or LPO or BCKDHA or ENSG00000255730 | -
HMR_6519 | 3-mercaptolactate + NAD+ ⇌ H+ + mercaptopyruvate + NADH | cytosol | 1.1.1.27 | LDHB or UEVLD or LDHC or LDHAL6A or LDHAL6B | -
HMR_3995 | cystine + H+ + NADPH ⇌ 2 cysteine + NADP+ | cytosol | 1.8.1.9 | ATG9B or TXNRD2 or TXNRD3 or TXNRD1 | -
L-Cysteine:NAD+ Oxidoreductase; | cystine + H+ + NADH ⇌ 2 cysteine + NAD+ | cytosol | 1.8.1.6 | - | -
HMR_4302 | cysteine + H2O → H2S + NH3 + pyruvate | cytosol | 4.4.1.1, 4.4.1.8 | CTH | -
HMR_4323 | H2S + serine → cysteine + H2O | cytosol | 4.2.1.22 | CBS | -
HMR_8682 | cystine + 2 GSH ⇌ 2 cysteine + GSSG | cytosol | - | - | -
HMR_8685 | 3-mercaptolactate + cysteine + NAD+ → 3-mercaptolactate-cysteine-disulfide + H+ + NADH | cytosol | - | - | -
HMR_3917 | 5-methyl-THF + homocysteine → methionine + THF | cytosol | 2.1.1.13 | MTR | -
HMR_3920 | H2O + homocysteine-thiolactone ⇌ homocysteine | cytosol | 3.1.1.2 | PON1 or PON3 or PON2 | -
HMR_3922 | CoA + N-acetyl-L-cystathionine ⇌ acetyl-CoA + L-cystathionine | mitochondrion | 2.3.1.1 | NAGS | -
HMR_5418 | CoA + N-acetylmethionine ⇌ acetyl-CoA + methionine | mitochondrion | 2.3.1.1 | NAGS | -
HMR_5419 | CoA + N-acetyl-L-cysteine ⇌ acetyl-CoA + cysteine | mitochondrion | 2.3.1.1 | NAGS | -
HMR_8684 | AKG + cysteine ⇌ glutamate + mercaptopyruvate | mitochondrion | 2.6.1.1 | GOT2 | -
HMR_8067 | 3-sulfopyruvate + glutamate ⇌ AKG + L-cysteate | mitochondrion | 2.6.1.1, 2.6.1.3 | GOT2 | -
HMR_4072 | DNA + SAM → DNA-5-methylcytosine + H+ + SAH | cytosol | 2.1.1.37 | DNMT3B or TRDMT1 or DNMT3A or DNMT1 or DNMT3L | -
HMR_5381 | PAPS + thioredoxin → oxidized thioredoxin + PAP + sulfite | cytosol | - | - | -
HMR_5385 | methylthioribose-1p → S-methyl-5-thio-D-ribulose-1-phosphate | cytosol | 5.3.1.23 | MRI1 | -
HMR_5386 | S-methyl-5-thio-D-ribulose-1-phosphate → 2,3-diketo-5-methylthiopentyl-1-phosphate + H2O | cytosol | 4.2.1.109 | APIP | -
5- (Methylthio)-2, 3-Dioxopentyl-Phosphate Phosphohydrolase (Isomerizing) | 2,3-diketo-5-methylthiopentyl-1-phosphate + H2O → 1,2-dihydroxy-5-(methylthio)pent-1-en-3-one + Pi | cytosol | 3.1.3.77 | ENOPH1 | -
HMR_5388 | 1,2-dihydroxy-5-(methylthio)pent-1-en-3-one + O2 → 3-(methylthio)propionic acid + CO + formate | cytosol | 1.13.11.53 | ADI1 | -
1, 2-Dihydroxy-5- (Methylthio)Pent-1-En-3-One:Oxygen Oxidoreductase (Formate-Forming) | 1,2-dihydroxy-5-(methylthio)pent-1-en-3-one + O2 → 4-methylthio-2-oxobutanoic acid + formate | cytosol | 1.13.11.54 | ADI1 | -
HMR_6520 | hydrogen-cyanide + thiosulfate ⇌ sulfite + thiocyanate | mitochondrion | 2.8.1.1 | MPST or TST | -
HMR_4189 | H2O + O2 + sulfite → H2O2 + sulfate | mitochondrion | 1.8.3.1 | SUOX | -
HMR_8062 | dehydroalanine + H+ + NADPH + PAPS → L-cysteate + NADP+ + PAP | cytosol | - | - | -
HMR_8068 | (S)-3-sulfolactate + NAD+ ⇌ 3-sulfopyruvate + H+ + NADH | cytosol | 1.1.1.37 | MDH1 or MDH1B | -
HMR_8069 | (S)-3-sulfolactate + NAD+ ⇌ 3-sulfopyruvate + H+ + NADH | mitochondrion | 1.1.1.37 | MDH2 | -
HMR_8641 | DNA + SAM → DNA-5-methylcytosine + H+ + SAH | nucleus | 2.1.1.37 | DNMT3B or TRDMT1 or DNMT3A or DNMT1 or DNMT3L | -
HMR_8683 | cystine + H2O → NH3 + pyruvate + thiocysteine | cytosol | - | - | -

Genes: MAT2B, MAT1A, MAT2A, AHCY, AHCYL2, AHCYL1, CBS, CTH, GOT1, GOT2, MTR, ABHD14A-ACY1, ACY1, PON1, PON3, PON2, NAGS, MPST, TST, ATG9B, TXNRD2, TXNRD3, TXNRD1, DNMT3B, TRDMT1, DNMT3A, DNMT1, DNMT3L, SUOX, MRI1, APIP, ENOPH1, ADI1, IL4I1, TAT, LDHB, UEVLD, LDHC, LDHAL6A, LDHAL6B, BCKDHB, DLD, PRDX6, EPX, PXDN, TMEM91, PXDNL, LPO, BCKDHA, ENSG00000255730, MDH1, MDH1B, MDH2